AGORA2 Streptococcus agalactiae FSL S3 014: Thiamine metabolism
Organism: Streptococcus agalactiae FSL S3 014
10 reactions and 18 genes.

1. tRNA uracil 4-sulfurtransferase (THII)
   Adenylyl-[ThiS protein] + S-sulfanylcysteine-[IscS protein] + NADPH <=> AMP + HS-[IscS protein] + NADP+ + Thiocarboxy-[ThiS protein]  (cytosol)
   Genes: 1154797.3.1842_21.peg

2. thiazole phosphate synthesis (THZPSN)
   ATP + L-cysteine + 1-deoxy-D-xylulose 5-phosphate + L-tyrosine => 4-Hydroxy-benzyl alcohol + 4-Methyl-5-(2-phosphoethyl)-thiazole + L-alanine + AMP + CO2 + H2O + H+ + Diphosphate  (cytosol)
   Genes: (WP_000639603.1 or SAG0039_RS121380 or WP_000863501.1 or WP_000173347.1 or WP_000638895.1) and unknown genes

3. thiamine-phosphate diphosphorylase (TMPPP), EC 2.5.1.3
   2-Methyl-4-amino-5-hydroxymethylpyrimidine diphosphate + 4-Methyl-5-(2-phosphoethyl)-thiazole + H+ => Diphosphate + Thiamin monophosphate  (cytosol)
   Genes: SAG0039_RS114315

4. thiamine-phosphate kinase (TMPK), EC 2.7.4.16
   ATP + Thiamin monophosphate => ADP + Thiamine diphosphate  (cytosol)
   Genes: WP_000241520.1 or SAG0039_RS113280

5. Thiamine-phosphate diphosphorylase (TMPPP_1)
   2-Methyl-4-amino-5-hydroxymethylpyrimidine diphosphate + 4-Methyl-5-[2-(phosphonooxy)ethyl]-1,3-thiazole-2-carboxylate + 2 H+ <=> CO2 + Diphosphate + Thiamin monophosphate  (cytosol)
   Genes: 1154797.3.1570_5.peg

6. Thiamin Pyrophosphokinase (Ec 2.7.6.2) (TMDPK)
   ATP + Thiamin => AMP + H+ + Thiamine diphosphate  (cytosol)
   Genes: SAG0039_RS115750

7. thiaminase (TMN), EC 3.5.99.2
   H2O + Thiamin => 4-Amino-5-hydroxymethyl-2-methylpyrimidine + 4-Methyl-5-(2-hydroxyethyl)-thiazole + H+  (cytosol)
   Genes: SAG0039_RS0111280 or (WP_001263956.1 or SAG0039_RS117675)

8. hydroxymethylpyrimidine kinase (ATP) (HMPK1), EC 2.7.1.49
   4-Amino-5-hydroxymethyl-2-methylpyrimidine + ATP => 4-Amino-2-methyl-5-phosphomethylpyrimidine + ADP + H+  (cytosol)
   Genes: SAG0039_RS114325

9. phosphomethylpyrimidine kinase (PMPK), EC 2.7.4.7
   4-Amino-2-methyl-5-phosphomethylpyrimidine + ATP => 2-Methyl-4-amino-5-hydroxymethylpyrimidine diphosphate + ADP  (cytosol)
   Genes: 1154797.3.1568_18.peg

10. hydroxyethylthiazole kinase (HETZK), EC 2.7.1.50
   4-Methyl-5-(2-hydroxyethyl)-thiazole + ATP => 4-Methyl-5-(2-phosphoethyl)-thiazole + ADP + H+  (cytosol)
   Genes: SAG0039_RS114320 or WP_000280417.1

Genes: SAG0039_RS114320, WP_000280417.1, SAG0039_RS114325, 1154797.3.1568_18.peg, 1154797.3.1842_21.peg, WP_000639603.1, SAG0039_RS121380, WP_000863501.1, WP_000173347.1, WP_000638895.1, SAG0039_RS115750, SAG0039_RS0111280, WP_001263956.1, SAG0039_RS117675, WP_000241520.1, SAG0039_RS113280, SAG0039_RS114315, 1154797.3.1570_5.peg